One subsystem of iHeri (maureencarey/paradigm), a genome-scale metabolic model of an organism or community that the file does not name: 21 reactions and 1 gene.
The model file names no subsystems; reactions are grouped by the subsystem or pathway that their identifiers have in BiGG, VMH, KEGG or MetaCyc, so a group may be only a fragment of its pathway.

reaction | equation | compartment | EC | gene rule | PMID
Alanyl-tRNA synthetase | L-Alanine + ATP + TRNA(Ala) -> L-Alanyl-tRNA(Ala) + AMP + Diphosphate | cytoplasm | 6.1.1.7 | - | -
Arginyl-tRNA synthetase | L-Arginine + ATP + TRNA(Arg) -> AMP + L-Arginyl-tRNA(Arg) + Diphosphate | cytoplasm | 6.1.1.19 | - | -
Aspartyl-tRNA synthetase | L-Aspartate + ATP + TRNA(Asp) -> AMP + L-Aspartyl-tRNA(Asp) + Diphosphate | cytoplasm | 6.1.1.23, 6.1.1.12 | - | -
Lysyl-tRNA synthetase | ATP + L-Lysine + TRNA(Lys) -> AMP + L-Lysine-tRNA (Lys) + Diphosphate | cytoplasm | 6.1.1.6 | - | -
Valyl-tRNA synthetase | ATP + TRNA(Val) + L-Valine -> AMP + Diphosphate + L-Valyl-tRNA(Val) | cytoplasm | 6.1.1.9 | - | -
Phenylalanyl-tRNA synthetase | ATP + L-Phenylalanine + TRNA(Phe) -> AMP + L-Phenylalanyl-tRNA(Phe) + Diphosphate | cytoplasm | 6.1.1.20 | - | -
Cysteinyl-tRNA synthetase | ATP + L-Cysteine + TRNA(Cys) -> AMP + L-Cysteinyl-tRNA(Cys) + Diphosphate | cytoplasm | 6.1.1.16, 6.1.1.15 | - | -
Leucyl-tRNA synthetase | ATP + L-Leucine + TRNA(Leu) -> AMP + L-Leucyl-tRNA(Leu) + Diphosphate | cytoplasm | 6.1.1.4 | - | -
Methionyl-tRNA synthetase | ATP + L-Methionine + TRNA(Met) -> AMP + L-Methionyl-tRNA (Met) + Diphosphate | cytoplasm | 6.1.1.10 | - | -
Threonyl-tRNA synthetase | ATP + L-Threonine + TRNA(Thr) -> AMP + Diphosphate + L-Threonyl-tRNA(Thr) | cytoplasm | 6.1.1.3 | - | -
Tryptophanyl-tRNA synthetase | ATP + TRNA(Trp) + L-Tryptophan -> AMP + Diphosphate + L-Tryptophanyl-tRNA(Trp) | cytoplasm | 6.1.1.2 | - | -
Asparaginyl-tRNA synthetase | L-Asparagine + ATP + TRNA Asn -> AMP + L-Asparaginyl-tRNA(Asn) + Diphosphate | cytoplasm | 6.1.1.22 | - | -
Glutaminyl-tRNA synthetase | ATP + L-Glutamine + TRNA(Gln) -> AMP + L-Glutaminyl-tRNA(Gln) + Diphosphate | cytoplasm | 6.1.1.18 | - | -
Glycyl-tRNA synthetase | ATP + Glycine + TRNA(Gly) -> AMP + Glycyl-tRNA(Gly) + Diphosphate | cytoplasm | 6.1.1.14 | - | -
Histidyl-tRNA synthetase | ATP + L-Histidine + TRNA(His) -> AMP + L-Histidyl-tRNA(His) + Diphosphate | cytoplasm | 6.1.1.21 | - | -
Isoleucyl-tRNA synthetase | ATP + L-Isoleucine + TRNA(Ile) -> AMP + L-Isoleucyl-tRNA(Ile) + Diphosphate | cytoplasm | 6.1.1.5 | - | -
Prolyl-tRNA synthetase | ATP + L-Proline + TRNA(Pro) -> AMP + Diphosphate + L-Prolyl-tRNA(Pro) | cytoplasm | 6.1.1.15 | - | -
Seryl-tRNA synthetase | ATP + L-Serine + TRNA(Ser) -> AMP + Diphosphate + L-Seryl-tRNA(Ser) | cytoplasm | 6.1.1.11 | - | -
Tyrosyl-tRNA synthetase | ATP + TRNA(Tyr) + L-Tyrosine -> AMP + Diphosphate + L-Tyrosyl-tRNA(Tyr) | cytoplasm | 6.1.1.1 | - | -
Asparaginyl tRNA synthetase | L-Asparagine + ATP + TRNA Asn -> AMP + L-Asparaginyl-tRNA(Asn) + H+ + Diphosphate | cytoplasm | 6.1.1.22 | HERIO_154 | -
Seryl-tRNA synthetase (selenocystein) | ATP + L-Serine + TRNA(SeCys) -> AMP + Diphosphate + L-Seryl-tRNA(Sec) | cytoplasm | 6.1.1.11 | - | -

Subsystem: tRNA charging